One subsystem of Path2Models BMID000000140362, a genome-scale metabolic model of Rhodococcus sp. (strain RHA1): 7 reactions and 28 genes.
The model assigns no subsystems; reactions are grouped by the KEGG pathway of their KEGG reaction, so a group may be only a fragment of its pathway. Arrows are two-way because the pipeline did not curate directions.

- H2O + citraconate(2-) <=> D-erythro-3-methylmalate(2-) in the intracellular. R03898 (EC 4.2.1.35), encoded by RHA1_ro00726 or RHA1_ro00727 or RHA1_ro06499 or RHA1_ro06500.
- NADH(2-) + CO(2) + 2-oxobutanoate <=> D-erythro-3-methylmalate(2-) + NAD(+) in the intracellular. (2R,3S)-3-methylmalate:NAD+ oxidoreductase (EC 1.1.1.85, 1.1.1.n5), encoded by RHA1_ro00322 or RHA1_ro00984 or RHA1_ro06490.
- H2O + citraconate(2-) <=> D-citramalate(2-) in the intracellular. (R)-2-Methylmalate hydro-lyase (EC 4.2.1.35), encoded by RHA1_ro00726 or RHA1_ro00727 or RHA1_ro06499 or RHA1_ro06500.
- H(+) + 2 pyruvate <=> CO(2) + 2-acetyllactate in the intracellular. pyruvate:pyruvate acetaldehydetransferase (decarboxylating) (EC 2.2.1.6, 4.1.3.18), encoded by RHA1_ro01259 or RHA1_ro03980 or RHA1_ro04554 or RHA1_ro04562 or RHA1_ro05712 or RHA1_ro06486 or RHA1_ro06487 or MetaCyc_GJJ1_1258_MONOMER or MetaCyc_GJJ1_1352_MONOMER or MetaCyc_GJJ1_3579_MONOMER or MetaCyc_GJJ1_4551_MONOMER or MetaCyc_GJJ1_4559_MONOMER or MetaCyc_GJJ1_5709_MONOMER or MetaCyc_GJJ1_6483_MONOMER or MetaCyc_GJJ1_6484_MONOMER.
- 2 pyruvate <=> 4-hydroxy-4-methyl-2-oxoglutarate(2-) in the intracellular. 4-hydroxy-4-methyl-2-oxoglutarate pyruvate-lyase (pyruvate-forming) (EC 4.1.3.17), encoded by RHA1_ro03289.
- H2O + 4-Methylene-2-oxoglutarate <=> 4-hydroxy-4-methyl-2-oxoglutarate(2-) in the intracellular. R05078 (EC 4.2.1.-), encoded by RHA1_ro05799 or RHA1_ro10119 or RHA1_ro10314.
- CoA + itaconate(2-) + ATP <=> itaconyl-CoA(5-) + ADP + phosphate in the intracellular. Itaconate:CoA ligase (ADP-forming) (EC 6.2.1.5), encoded by RHA1_ro05573 or RHA1_ro05574.

Subsystem: C5-Branched dibasic acid metabolism